# Cardiolipin Biosynthesis CL(22:5(4Z,7Z,10Z,13Z,16Z)/22:6(4Z,7Z,10Z,13Z,16Z,19Z)/22:5(7Z,10Z,13Z,16Z,19Z)/18:2(9Z,12Z)) (SMP0072443, PW073459)

Organism: Mus musculus
Category: Metabolic

## Summary
Cardiolipin (CL) is an important component of the inner mitochondrial membrane where it constitutes about 20% of the total lipid composition. It is essential for the optimal function of numerous enzymes that are involved in mitochondrial energy metabolism (Wikipedia). Cardiolipin biosynthesis occurs mainly in the mitochondria, but there also exists an alternative synthesis route for CDP-diacylglycerol that takes place in the endoplasmic reticulum. This second route may supplement this pathway. All membrane-localized enzymes are coloured dark green in the image. First, dihydroxyacetone phosphate (or glycerone phosphate) from glycolysis is used by the cytosolic enzyme glycerol-3-phosphate dehydrogenase [NAD(+)] to synthesize sn-glycerol 3-phosphate. Second, the mitochondrial outer membrane enzyme glycerol-3-phosphate acyltransferase esterifies an acyl-group to the sn-1 position of sn-glycerol 3-phosphate to form 1-acyl-sn-glycerol 3-phosphate (lysophosphatidic acid or LPA). Third, the enzyme 1-acyl-sn-glycerol-3-phosphate acyltransferase converts LPA into phosphatidic acid (PA or 1,2-diacyl-sn-glycerol 3-phosphate) by esterifying an acyl-group to the sn-2 position of the glycerol backbone. PA is then transferred to the inner mitochondrial membrane to continue cardiolipin synthesis. Fourth, magnesium-dependent phosphatidate cytidylyltransferase catalyzes the conversion of PA into CDP-diacylglycerol. Fifth, CDP-diacylglycerol--glycerol-3-phosphate 3-phosphatidyltransferase synthesizes phosphatidylglycerophosphate (PGP). Sixth, phosphatidylglycerophosphatase and protein-tyrosine phosphatase dephosphorylates PGP to form phosphatidylglycerol (PG). Last, cardiolipin synthase catalyzes the synthesis of cardiolipin by transferring a phosphatidyl group from a second CDP-diacylglycerol to PG. It requires a divalent metal cation cofactor.

## Reactions and transport
1. NADH + Dihydroxyacetone phosphate + Hydrogen Ion => NAD + Glycerol 3-phosphate; catalysed by Glycerol-3-phosphate dehydrogenase [NAD(+)], cytoplasmic (Gpd1)
2. Osbondoyl-CoA + Glycerol 3-phosphate => Coenzyme A + LPA(22:5(4Z,7Z,10Z,13Z,16Z)/0:0); catalysed by Glycerol-3-phosphate acyltransferase 1, mitochondrial (Gpam)
3. Docosahexaenoyl-CoA + LPA(22:5(4Z,7Z,10Z,13Z,16Z)/0:0) => Coenzyme A + PA(22:5(4Z,7Z,10Z,13Z,16Z)/22:6(4Z,7Z,10Z,13Z,16Z,19Z)); catalysed by 1-acyl-sn-glycerol-3-phosphate acyltransferase epsilon (Agpat5)
4. Transport: PA(22:5(4Z,7Z,10Z,13Z,16Z)/22:6(4Z,7Z,10Z,13Z,16Z,19Z)) [Mitochondrial Outer Membrane] => PA(22:5(4Z,7Z,10Z,13Z,16Z)/22:6(4Z,7Z,10Z,13Z,16Z,19Z)) [Mitochondrial Inner Membrane]
5. Cytidine triphosphate + PA(22:5(4Z,7Z,10Z,13Z,16Z)/22:6(4Z,7Z,10Z,13Z,16Z,19Z)) => Pyrophosphate + CDP-DG(22:5(4Z,7Z,10Z,13Z,16Z)/22:6(4Z,7Z,10Z,13Z,16Z,19Z)); catalysed by Phosphatidate cytidylyltransferase 2 (Cds2); EC 2.7.7.41
6. CDP-DG(22:5(4Z,7Z,10Z,13Z,16Z)/22:6(4Z,7Z,10Z,13Z,16Z,19Z)) + Glycerol 3-phosphate => Cytidine monophosphate + PGP(22:5(4Z,7Z,10Z,13Z,16Z)/22:6(4Z,7Z,10Z,13Z,16Z,19Z)); catalysed by CDP-diacylglycerol--glycerol-3-phosphate 3-phosphatidyltransferase, mitochondrial (Pgs1); EC 2.7.8.5
7. Water + PGP(22:5(4Z,7Z,10Z,13Z,16Z)/22:6(4Z,7Z,10Z,13Z,16Z,19Z)) => PG(22:5(4Z,7Z,10Z,13Z,16Z)/22:6(4Z,7Z,10Z,13Z,16Z,19Z)) + Phosphate; catalysed by Phosphatidylglycerophosphatase and protein-tyrosine phosphatase 1 (Ptpmt1)
8. PG(22:5(4Z,7Z,10Z,13Z,16Z)/22:6(4Z,7Z,10Z,13Z,16Z,19Z)) + CDP-DG(22:5(7Z,10Z,13Z,16Z,19Z)/18:2(9Z,12Z)) => Cytidine monophosphate + CL(22:5(4Z,7Z,10Z,13Z,16Z)/22:6(4Z,7Z,10Z,13Z,16Z,19Z)/22:5(7Z,10Z,13Z,16Z,19Z)/18:2(9Z,12Z)); catalysed by Cardiolipin synthase (CMP-forming) (Crls1)

## Linked pathways
Glycolysis via Dihydroxyacetone phosphate

## Proteins
Glycerol-3-phosphate acyltransferase 1, mitochondrial (Gpam, Q61586); Phosphatidylglycerophosphatase and protein-tyrosine phosphatase 1 (Ptpmt1, Q66GT5); CDP-diacylglycerol--glycerol-3-phosphate 3-phosphatidyltransferase, mitochondrial (Pgs1, Q8BHF7); Phosphatidate cytidylyltransferase 2 (Cds2, Q99L43); 1-acyl-sn-glycerol-3-phosphate acyltransferase epsilon (Agpat5, Q9D1E8); Cardiolipin synthase (CMP-forming) (Crls1, Q80ZM8); Glycerol-3-phosphate dehydrogenase [NAD(+)], cytoplasmic (Gpd1, P13707)

## Metabolites
CDP-DG(22:5(4Z,7Z,10Z,13Z,16Z)/22:6(4Z,7Z,10Z,13Z,16Z,19Z)); CDP-DG(22:5(7Z,10Z,13Z,16Z,19Z)/18:2(9Z,12Z)); CL(22:5(4Z,7Z,10Z,13Z,16Z)/22:6(4Z,7Z,10Z,13Z,16Z,19Z)/22:5(7Z,10Z,13Z,16Z,19Z)/18:2(9Z,12Z)); Coenzyme A; Cytidine monophosphate; Cytidine triphosphate; Dihydroxyacetone phosphate; Docosahexaenoyl-CoA; Glycerol 3-phosphate; Hydrogen Ion; LPA(22:5(4Z,7Z,10Z,13Z,16Z)/0:0); NAD; NADH; Osbondoyl-CoA; PA(22:5(4Z,7Z,10Z,13Z,16Z)/22:6(4Z,7Z,10Z,13Z,16Z,19Z)); PG(22:5(4Z,7Z,10Z,13Z,16Z)/22:6(4Z,7Z,10Z,13Z,16Z,19Z)); PGP(22:5(4Z,7Z,10Z,13Z,16Z)/22:6(4Z,7Z,10Z,13Z,16Z,19Z)); Phosphate; Pyrophosphate; Water